One subsystem of KBase model GCF_000222485.1, a genome-scale metabolic model of Cyclobacterium marinum DSM 745: 5 reactions and 10 genes.
The model file names no subsystems; reactions are grouped by the subsystem or pathway that their identifiers have in BiGG, VMH, KEGG or MetaCyc, so a group may be only a fragment of its pathway.

reaction | equation | compartment | EC | gene rule | PMID
nitrite transport in via proton symport, reversible | H+ [extracellular space] + Nitrite [extracellular space] <-> H+ [cytosol] + Nitrite [cytosol] | several | - | CYCMA_RS18535 | -
Cadmium-translocating P-type ATPase | H2O [cytosol] + ATP [cytosol] + Cd2+ [cytosol] -> ADP [cytosol] + Phosphate [cytosol] + H+ [cytosol] + Cd2+ [extracellular space] | several | 3.6.3.3, 3.6.3.46, 3.A.3.-.- | CYCMA_RS08295 and CYCMA_RS22270 and CYCMA_RS22355 and CYCMA_RS22390 and CYCMA_RS22410 and CYCMA_RS06650 and CYCMA_RS21310 and CYCMA_RS09035 | -
iron (II) transport via ABC system | H2O [cytosol] + ATP [cytosol] + Fe2+ [extracellular space] -> ADP [cytosol] + Phosphate [cytosol] + H+ [cytosol] + Fe2+ [cytosol] | several | - | CYCMA_RS16670 | -
ATP phosphohydrolase (ferric-ion-transporting) | H2O [cytosol] + ATP [cytosol] + fe3 [extracellular space] -> ADP [cytosol] + Phosphate [cytosol] + H+ [cytosol] + fe3 [cytosol] | several | 3.6.3.30, 7.2.2.e | - | -
Mercury (Hg+2) ABC transporter | H2O [cytosol] + ATP [cytosol] + Hg2+ [cytosol] -> ADP [cytosol] + Phosphate [cytosol] + H+ [cytosol] + Hg2+ [extracellular space] | several | - | CYCMA_RS08295 and CYCMA_RS22270 and CYCMA_RS22355 and CYCMA_RS22390 and CYCMA_RS22410 and CYCMA_RS06650 and CYCMA_RS21310 and CYCMA_RS09035 | -

Genes: CYCMA_RS18535, CYCMA_RS08295, CYCMA_RS22270, CYCMA_RS22355, CYCMA_RS22390, CYCMA_RS22410, CYCMA_RS06650, CYCMA_RS21310, CYCMA_RS09035, CYCMA_RS16670

Subsystem: Inorganic Ion Transport and Metabolism